target_model_Cluster24_nrps (kaist-sbml/gem): Membrane Lipid Metabolism
Organism: an organism or community that the file does not name
45 reactions and 61 genes.

- Coenzyme A + 3-Oxooctadecanoyl-CoA <=> Palmitoyl-CoA (n-C16:0CoA) + Acetyl-CoA in the cytoplasm. acetyl-CoA acyltransferase (hexadecanoyl-CoA) (r), encoded by SVEN_RS04315 or SVEN_RS28910 or SVEN_RS08175 or SVEN_RS25060 or SVEN_RS34080 or SVEN_RS13995 or SVEN_RS31770 or SVEN_RS10045 or SVEN_RS04315 or SVEN_RS08175 or SVEN_RS25060 or SVEN_RS34080 or SVEN_RS13995 or SVEN_RS10045.
- 2 Acetyl-CoA <=> Acetoacetyl-CoA + Coenzyme A in the cytoplasm. acetyl-CoA C-acetyltransferase (EC 2.3.1.9), encoded by SVEN_RS04315 or SVEN_RS28910 or SVEN_RS08175 or SVEN_RS25060 or SVEN_RS34080 or SVEN_RS13995 or SVEN_RS31770 or SVEN_RS10045 or SVEN_RS04315 or SVEN_RS28910 or SVEN_RS08175 or SVEN_RS25060 or SVEN_RS34080 or SVEN_RS13995 or SVEN_RS31770 or SVEN_RS10045 or SVEN_RS04315 or SVEN_RS28910 or SVEN_RS08175 or SVEN_RS25060 or SVEN_RS34080 or SVEN_RS13995 or SVEN_RS31770 or SVEN_RS10045.
- H+ + Nicotinamide adenine dinucleotide - reduced + Acetoacetyl-CoA <=> Nicotinamide adenine dinucleotide + (S)-3-Hydroxybutanoyl-CoA in the cytoplasm. 3-hydroxyacyl-CoA dehydrogenase (acetoacetyl-CoA) (EC 1.1.1.35), encoded by SVEN_RS05795 or SVEN_RS24990 or SVEN_RS17830 or SVEN_RS31270 or SVEN_RS28905 or SVEN_RS31775.
- Butanoyl-CoA + Acetyl-CoA <=> 3-Oxohexanoyl-CoA + Coenzyme A in the cytoplasm. acetyl-CoA C-acyltransferase (butanoyl-CoA) (r) (EC 2.3.1.16, 2.3.1.9), encoded by SVEN_RS04315 or SVEN_RS28910 or SVEN_RS08175 or SVEN_RS25060 or SVEN_RS34080 or SVEN_RS13995 or SVEN_RS31770 or SVEN_RS10045 or SVEN_RS04315 or SVEN_RS08175 or SVEN_RS25060 or SVEN_RS34080 or SVEN_RS13995 or SVEN_RS10045.
- 3-Oxohexanoyl-CoA + H+ + Nicotinamide adenine dinucleotide - reduced <=> (S)-3-Hydroxyhexanoyl-CoA + Nicotinamide adenine dinucleotide in the cytoplasm. 3-hydroxyacyl-CoA dehydrogenase (3-oxohexanoyl-CoA) (EC 1.1.1.211, 1.1.1.35), encoded by SVEN_RS05795 or SVEN_RS24990 or SVEN_RS17830 or SVEN_RS31270 or SVEN_RS28905 or SVEN_RS31775.
- (S)-3-Hydroxyhexanoyl-CoA <=> trans-Hex-2-enoyl-CoA + H2O in the cytoplasm. 3-hydroxyacyl-CoA dehydratase (3-hydroxyhexanoyl-CoA) (EC 4.2.1.17, 4.2.1.74), encoded by SVEN_RS05795 or SVEN_RS24990 or SVEN_RS17830 or SVEN_RS31270 or SVEN_RS28905 or SVEN_RS31775.
- Hexanoyl-CoA (n-C6:0CoA) + Flavin adenine dinucleotide oxidized <=> trans-Hex-2-enoyl-CoA + Flavin adenine dinucleotide reduced in the cytoplasm. acyl-CoA dehydrogenase (hexanoyl-CoA) (EC 1.3.99.3), encoded by SVEN_RS06385 or SVEN_RS06325 or SVEN_RS00810 or SVEN_RS12640 or SVEN_RS33535 or SVEN_RS35775 or SVEN_RS01600 or SVEN_RS06385 or SVEN_RS26530 or SVEN_RS18555 or SVEN_RS12600 or SVEN_RS29565 or SVEN_RS03955 or SVEN_RS31240 or SVEN_RS29605 or SVEN_RS28810 or SVEN_RS20805 or SVEN_RS12640 or SVEN_RS01505 or SVEN_RS04970 or SVEN_RS27655 or SVEN_RS35775 or SVEN_RS32075 or SVEN_RS31765.
- Acetyl-CoA + Hexanoyl-CoA (n-C6:0CoA) <=> 3-Oxooctanoyl-CoA + Coenzyme A in the cytoplasm. acetyl-CoA C-acyltransferase (hexanoyl-CoA) (r) (EC 2.3.1.9), encoded by SVEN_RS04315 or SVEN_RS28910 or SVEN_RS08175 or SVEN_RS25060 or SVEN_RS34080 or SVEN_RS13995 or SVEN_RS31770 or SVEN_RS10045 or SVEN_RS04315 or SVEN_RS08175 or SVEN_RS25060 or SVEN_RS34080 or SVEN_RS13995 or SVEN_RS10045.
- Nicotinamide adenine dinucleotide - reduced + H+ + 3-Oxooctanoyl-CoA <=> (S)-3-Hydroxyoctanoyl-CoA + Nicotinamide adenine dinucleotide in the cytoplasm. 3-hydroxyacyl-CoA dehydrogenase (3-oxooctanoyl-CoA) (EC 1.1.1.211, 1.1.1.35), encoded by SVEN_RS05795 or SVEN_RS24990 or SVEN_RS17830 or SVEN_RS31270 or SVEN_RS28905 or SVEN_RS31775.
- (S)-3-Hydroxyoctanoyl-CoA <=> trans-Oct-2-enoyl-CoA + H2O in the cytoplasm. 3-hydroxyacyl-CoA dehydratase (3-hydroxyoctanoyl-CoA) (EC 4.2.1.17, 4.2.1.74), encoded by SVEN_RS05795 or SVEN_RS24990 or SVEN_RS17830 or SVEN_RS31270 or SVEN_RS28905 or SVEN_RS31775.
- Octanoyl-CoA (n-C8:0CoA) + Flavin adenine dinucleotide oxidized <=> trans-Oct-2-enoyl-CoA + Flavin adenine dinucleotide reduced in the cytoplasm. acyl-CoA dehydrogenase (octanoyl-CoA) (EC 1.3.3.6, 1.3.8.7, 1.3.8.8), encoded by SVEN_RS06385 or SVEN_RS06325 or SVEN_RS00810 or SVEN_RS12640 or SVEN_RS33535 or SVEN_RS35775 or SVEN_RS01600 or SVEN_RS06385 or SVEN_RS26530 or SVEN_RS18555 or SVEN_RS12600 or SVEN_RS29565 or SVEN_RS03955 or SVEN_RS31240 or SVEN_RS29605 or SVEN_RS28810 or SVEN_RS20805 or SVEN_RS12640 or SVEN_RS01505 or SVEN_RS04970 or SVEN_RS27655 or SVEN_RS35775 or SVEN_RS32075 or SVEN_RS31765.
- Acetyl-CoA + Octanoyl-CoA (n-C8:0CoA) <=> 3-Oxodecanoyl-CoA + Coenzyme A in the cytoplasm. acetyl-CoA C-acyltransferase (octanoyl-CoA) (r) (EC 2.3.1.16, 2.3.1.9), encoded by SVEN_RS04315 or SVEN_RS28910 or SVEN_RS08175 or SVEN_RS25060 or SVEN_RS34080 or SVEN_RS13995 or SVEN_RS31770 or SVEN_RS10045 or SVEN_RS04315 or SVEN_RS08175 or SVEN_RS25060 or SVEN_RS34080 or SVEN_RS13995 or SVEN_RS10045.
- H+ + 3-Oxodecanoyl-CoA + Nicotinamide adenine dinucleotide - reduced <=> (S)-3-Hydroxydecanoyl-CoA + Nicotinamide adenine dinucleotide in the cytoplasm. 3-hydroxyacyl-CoA dehydrogenase (3-oxodecanoyl-CoA) (EC 1.1.1.211, 1.1.1.35), encoded by SVEN_RS05795 or SVEN_RS24990 or SVEN_RS17830 or SVEN_RS31270 or SVEN_RS28905 or SVEN_RS31775.
- (S)-3-Hydroxydecanoyl-CoA <=> H2O + trans-Dec-2-enoyl-CoA in the cytoplasm. 3-hydroxyacyl-CoA dehydratase (3-hydroxydecanoyl-CoA) (EC 4.2.1.17, 4.2.1.74), encoded by SVEN_RS05795 or SVEN_RS24990 or SVEN_RS17830 or SVEN_RS31270 or SVEN_RS28905 or SVEN_RS31775.
- Decanoyl-CoA (n-C10:0CoA) + Flavin adenine dinucleotide oxidized <=> Flavin adenine dinucleotide reduced + trans-Dec-2-enoyl-CoA in the cytoplasm. acyl-CoA dehydrogenase (decanoyl-CoA) (EC 1.3.99.3), encoded by SVEN_RS06385 or SVEN_RS06325 or SVEN_RS00810 or SVEN_RS12640 or SVEN_RS33535 or SVEN_RS35775 or SVEN_RS01600 or SVEN_RS06385 or SVEN_RS26530 or SVEN_RS18555 or SVEN_RS12600 or SVEN_RS29565 or SVEN_RS03955 or SVEN_RS31240 or SVEN_RS29605 or SVEN_RS28810 or SVEN_RS20805 or SVEN_RS12640 or SVEN_RS01505 or SVEN_RS04970 or SVEN_RS27655 or SVEN_RS35775 or SVEN_RS32075 or SVEN_RS31765.
- Decanoyl-CoA (n-C10:0CoA) + Acetyl-CoA <=> 3-Oxododecanoyl-CoA + Coenzyme A in the cytoplasm. acetyl-CoA C-acyltransferase (decanoyl-CoA) (r) (EC 2.3.1.9), encoded by SVEN_RS04315 or SVEN_RS28910 or SVEN_RS08175 or SVEN_RS25060 or SVEN_RS34080 or SVEN_RS13995 or SVEN_RS31770 or SVEN_RS10045 or SVEN_RS04315 or SVEN_RS08175 or SVEN_RS25060 or SVEN_RS34080 or SVEN_RS13995 or SVEN_RS10045.
- 3-Oxododecanoyl-CoA + H+ + Nicotinamide adenine dinucleotide - reduced <=> (S)-3-Hydroxydodecanoyl-CoA + Nicotinamide adenine dinucleotide in the cytoplasm. 3-hydroxyacyl-CoA dehydrogenase (3-oxododecanoyl-CoA) (EC 1.1.1.211, 1.1.1.35), encoded by SVEN_RS05795 or SVEN_RS24990 or SVEN_RS17830 or SVEN_RS31270 or SVEN_RS28905 or SVEN_RS31775.
- (S)-3-Hydroxydodecanoyl-CoA <=> H2O + trans-Dodec-2-enoyl-CoA in the cytoplasm. 3-hydroxyacyl-CoA dehydratase (3-hydroxydodecanoyl-CoA) (EC 4.2.1.17, 4.2.1.74), encoded by SVEN_RS05795 or SVEN_RS24990 or SVEN_RS17830 or SVEN_RS31270 or SVEN_RS28905 or SVEN_RS31775.
- Dodecanoyl-CoA (n-C12:0CoA) + Flavin adenine dinucleotide oxidized <=> Flavin adenine dinucleotide reduced + trans-Dodec-2-enoyl-CoA in the cytoplasm. acyl-CoA dehydrogenase (dodecanoyl-CoA) (EC 1.3.3.6, 1.3.8.7, 1.3.8.8), encoded by SVEN_RS06385 or SVEN_RS06325 or SVEN_RS00810 or SVEN_RS12640 or SVEN_RS33535 or SVEN_RS35775 or SVEN_RS01600 or SVEN_RS06385 or SVEN_RS26530 or SVEN_RS18555 or SVEN_RS12600 or SVEN_RS29565 or SVEN_RS03955 or SVEN_RS31240 or SVEN_RS29605 or SVEN_RS28810 or SVEN_RS20805 or SVEN_RS12640 or SVEN_RS01505 or SVEN_RS04970 or SVEN_RS27655 or SVEN_RS35775 or SVEN_RS32075 or SVEN_RS31765.
- Acetyl-CoA + Dodecanoyl-CoA (n-C12:0CoA) <=> Coenzyme A + 3-Oxotetradecanoyl-CoA in the cytoplasm. acetyl-CoA C-acyltransferase (dodecanoyl-CoA) (r) (EC 2.3.1.16, 2.3.1.9), encoded by SVEN_RS04315 or SVEN_RS28910 or SVEN_RS08175 or SVEN_RS25060 or SVEN_RS34080 or SVEN_RS13995 or SVEN_RS31770 or SVEN_RS10045 or SVEN_RS04315 or SVEN_RS08175 or SVEN_RS25060 or SVEN_RS34080 or SVEN_RS13995 or SVEN_RS10045.
- 3-Oxotetradecanoyl-CoA + Nicotinamide adenine dinucleotide - reduced + H+ <=> (S)-3-Hydroxytetradecanoyl-CoA + Nicotinamide adenine dinucleotide in the cytoplasm. 3-hydroxyacyl-CoA dehydrogenase (3-oxotetradecanoyl-CoA) (EC 1.1.1.211, 1.1.1.35), encoded by SVEN_RS05795 or SVEN_RS24990 or SVEN_RS17830 or SVEN_RS31270 or SVEN_RS28905 or SVEN_RS31775.
- (S)-3-Hydroxytetradecanoyl-CoA <=> trans-Tetradec-2-enoyl-CoA + H2O in the cytoplasm. 3-hydroxyacyl-CoA dehydratase (3-hydroxytetradecanoyl-CoA) (EC 4.2.1.17, 4.2.1.74), encoded by SVEN_RS05795 or SVEN_RS24990 or SVEN_RS17830 or SVEN_RS31270 or SVEN_RS28905 or SVEN_RS31775.
- Tetradecanoyl-CoA (n-C14:0CoA) + Flavin adenine dinucleotide oxidized <=> trans-Tetradec-2-enoyl-CoA + Flavin adenine dinucleotide reduced in the cytoplasm. acyl-CoA dehydrogenase (tetradecanoyl-CoA) (EC 1.3.3.6, 1.3.8.7, 1.3.8.8), encoded by SVEN_RS06385 or SVEN_RS06325 or SVEN_RS00810 or SVEN_RS12640 or SVEN_RS33535 or SVEN_RS35775 or SVEN_RS01600 or SVEN_RS06385 or SVEN_RS26530 or SVEN_RS18555 or SVEN_RS12600 or SVEN_RS29565 or SVEN_RS03955 or SVEN_RS31240 or SVEN_RS29605 or SVEN_RS28810 or SVEN_RS20805 or SVEN_RS12640 or SVEN_RS01505 or SVEN_RS04970 or SVEN_RS27655 or SVEN_RS35775 or SVEN_RS32075 or SVEN_RS31765.
- Tetradecenoyl-CoA (n-C14:1CoA) <=> trans-Tetradec-2-enoyl-CoA in the cytoplasm. 3-cis-2-trans-enoyl-CoA isomerase (EC 5.3.3.8), encoded by SVEN_RS05795 or SVEN_RS24990 or SVEN_RS17830 or SVEN_RS31270 or SVEN_RS28905 or SVEN_RS31775.
- Acetyl-CoA + Tetradecanoyl-CoA (n-C14:0CoA) <=> Coenzyme A + 3-Oxohexadecanoyl-CoA in the cytoplasm. acetyl-CoA C-acyltransferase (tetradecanoyl-CoA) (r) (EC 2.3.1.155, 2.3.1.16, 2.3.1.9), encoded by SVEN_RS04315 or SVEN_RS28910 or SVEN_RS08175 or SVEN_RS25060 or SVEN_RS34080 or SVEN_RS13995 or SVEN_RS31770 or SVEN_RS10045 or SVEN_RS04315 or SVEN_RS08175 or SVEN_RS25060 or SVEN_RS34080 or SVEN_RS13995 or SVEN_RS10045.
- H+ + Nicotinamide adenine dinucleotide - reduced + 3-Oxohexadecanoyl-CoA <=> Nicotinamide adenine dinucleotide + (S)-3-Hydroxyhexadecanoyl-CoA in the cytoplasm. 3-hydroxyacyl-CoA dehydrogenase (3-oxohexadecanoyl-CoA) (EC 1.1.1.211, 1.1.1.35), encoded by SVEN_RS05795 or SVEN_RS24990 or SVEN_RS17830 or SVEN_RS31270 or SVEN_RS28905 or SVEN_RS31775.
- (S)-3-Hydroxyhexadecanoyl-CoA <=> trans-Hexadec-2-enoyl-CoA + H2O in the cytoplasm. 3-hydroxyacyl-CoA dehydratase (3-hydroxyhexadecanoyl-CoA) (EC 4.2.1.17, 4.2.1.74), encoded by SVEN_RS05795 or SVEN_RS24990 or SVEN_RS17830 or SVEN_RS31270 or SVEN_RS28905 or SVEN_RS31775.
- Palmitoyl-CoA (n-C16:0CoA) + Flavin adenine dinucleotide oxidized <=> trans-Hexadec-2-enoyl-CoA + Flavin adenine dinucleotide reduced in the cytoplasm. acyl-CoA dehydrogenase (hexadecanoyl-CoA) (EC 1.3.3.6, 1.3.8.7, 1.3.8.8), encoded by SVEN_RS06385 or SVEN_RS06325 or SVEN_RS00810 or SVEN_RS12640 or SVEN_RS33535 or SVEN_RS35775 or SVEN_RS01600 or SVEN_RS06385 or SVEN_RS26530 or SVEN_RS18555 or SVEN_RS12600 or SVEN_RS29565 or SVEN_RS03955 or SVEN_RS31240 or SVEN_RS29605 or SVEN_RS28810 or SVEN_RS20805 or SVEN_RS12640 or SVEN_RS01505 or SVEN_RS04970 or SVEN_RS27655 or SVEN_RS35775 or SVEN_RS32075 or SVEN_RS31765.
- Hexadecenoyl-CoA (n-C16:1CoA) <=> trans-Hexadec-2-enoyl-CoA in the cytoplasm. 3-cis-2-trans-enoyl-CoA isomerase (EC 5.3.3.8), encoded by SVEN_RS05795 or SVEN_RS24990 or SVEN_RS17830 or SVEN_RS31270 or SVEN_RS28905 or SVEN_RS31775.
- ATP + Bicarbonate + Acetyl-CoA => Malonyl-CoA + Phosphate + ADP + H+ in the cytoplasm. acetyl-CoA carboxylase (EC 6.4.1.2), encoded by SCO2445 or (SVEN_RS22800 and SVEN_RS20800 and SVEN_RS12630 and SVEN_RS12625 and SVEN_RS22830 and SVEN_RS20795 and SVEN_RS25900 and SVEN_RS29720 and SCO5536) or SVEN_RS22800 or SVEN_RS20800 or SVEN_RS12630.
- Malonyl-CoA + acyl carrier protein <=> Malonyl-[acyl-carrier protein] + Coenzyme A in the cytoplasm. Malonyl-CoA-ACP transacylase (EC 2.3.1.-, 2.3.1.0, 2.3.1.39), encoded by (SVEN_RS10840 and SVEN_RS10850) or SCO0549 or SCO1267 or SCO1272.
- Malonyl-[acyl-carrier protein] + Acetyl-ACP + H+ => CO2 + Acetoacetyl-ACP + acyl carrier protein in the cytoplasm. beta-ketoacyl-ACP synthase (EC 2.3.1.-, 2.3.1.179, 2.3.1.180), encoded by SVEN_RS10855 or SVEN_RS30915 or SVEN_RS33660 or SVEN_RS30710 or SVEN_RS10855 or SVEN_RS33655 or SVEN_RS30915 or SVEN_RS29670 or SVEN_RS33660 or SVEN_RS29650 or SVEN_RS30710.
- 2-Methylbutanoyl-CoA + acyl carrier protein <=> Coenzyme A + Ante-isovaleryl-ACP (ante-iso-C5:0ACP) in the cytoplasm. 2-Methyl-butanoyl-CoA-ACP transacylase, encoded by SVEN_RS31530 or SVEN_RS17070 or SVEN_RS10845 or (SVEN_RS10850 and SVEN_RS31530 and SVEN_RS17070 and SVEN_RS30700 and SVEN_RS10845) or SCO0549 or SCO1267 or SCO1272.
- Acetyl-CoA + acyl carrier protein <=> Coenzyme A + Acetyl-ACP in the cytoplasm. Acetyl-CoA ACP transacylase (EC 2.3.1.-, 2.3.1.179, 2.3.1.180), encoded by SVEN_RS31530 or SVEN_RS17070 or SVEN_RS10845 or (SVEN_RS10850 and SVEN_RS31530 and SVEN_RS17070 and SVEN_RS30700 and SVEN_RS10845) or SCO0549 or SCO1267 or SCO1272.
- acyl carrier protein + Butanoyl-CoA <=> Butyryl-ACP (n-C4:0ACP) + Coenzyme A in the cytoplasm. Butyryl-CoA-ACP transacylase, encoded by SVEN_RS31530 or SVEN_RS17070 or SVEN_RS10845 or (SVEN_RS10850 and SVEN_RS31530 and SVEN_RS17070 and SVEN_RS30700 and SVEN_RS10845) or SCO0549 or SCO1267 or SCO1272.
- acyl carrier protein + Isobutyryl-CoA <=> Isobutyryl-ACP (iso-C4:0ACP) + Coenzyme A in the cytoplasm. Isobutiryl-CoA-ACP transacylase, encoded by SVEN_RS31530 or SVEN_RS17070 or SVEN_RS10845 or (SVEN_RS10850 and SVEN_RS31530 and SVEN_RS17070 and SVEN_RS30700 and SVEN_RS10845) or SCO0549 or SCO1267 or SCO1272.
- acyl carrier protein + Isovaleryl-CoA <=> Isovaleryl-ACP (iso-C5:0ACP) + Coenzyme A in the cytoplasm. Isovaleryl-CoA-ACP transacylase, encoded by SVEN_RS31530 or SVEN_RS17070 or SVEN_RS10845 or (SVEN_RS10850 and SVEN_RS31530 and SVEN_RS17070 and SVEN_RS30700 and SVEN_RS10845) or SCO0549 or SCO1267 or SCO1272.
- acyl carrier protein + Propanoyl-CoA <=> Propionyl-ACP (n-C3:0ACP) + Coenzyme A in the cytoplasm. Propionyl-CoA-ACP transacylase, encoded by SVEN_RS31530 or SVEN_RS17070 or SVEN_RS10845 or (SVEN_RS10850 and SVEN_RS31530 and SVEN_RS17070 and SVEN_RS30700 and SVEN_RS10845) or SCO0549 or SCO1267 or SCO1272.
- Malonyl-[acyl-carrier protein] + Acetyl-CoA + H+ => CO2 + Acetoacetyl-ACP + Coenzyme A in the cytoplasm. beta-ketoacyl-ACP synthase (2) (EC 2.3.1.180), encoded by SVEN_RS31530 or SVEN_RS17070 or SVEN_RS10845 or (SVEN_RS10850 and SVEN_RS31530 and SVEN_RS17070 and SVEN_RS30700 and SVEN_RS10845) or SCO0549 or SCO1267 or SCO1272.
- Malonyl-[acyl-carrier protein] + H+ => CO2 + Acetyl-ACP in the cytoplasm. Malonyl-ACP decarboxylase (EC 2.3.1, 4.1.1.87), encoded by SVEN_RS10855 or SVEN_RS30915 or SVEN_RS33660 or SVEN_RS30710.
- Butanoyl-CoA + Flavin adenine dinucleotide oxidized <=> Crotonoyl-CoA + Flavin adenine dinucleotide reduced in the cytoplasm. acyl-CoA dehydrogenase (butanoyl-CoA) (EC 1.3.3.6, 1.3.8.1, 1.3.8.7), encoded by SVEN_RS06385 or SVEN_RS06325 or SVEN_RS00810 or SVEN_RS12640 or SVEN_RS33535 or SVEN_RS35775 or SVEN_RS01600 or SVEN_RS06385 or SVEN_RS26530 or SVEN_RS18555 or SVEN_RS12600 or SVEN_RS29565 or SVEN_RS03955 or SVEN_RS31240 or SVEN_RS29605 or SVEN_RS28810 or SVEN_RS20805 or SVEN_RS12640 or SVEN_RS01505 or SVEN_RS04970 or SVEN_RS27655 or SVEN_RS35775 or SVEN_RS32075 or SVEN_RS31765.
- Stearoyl-CoA (n-C18:0CoA) + Flavin adenine dinucleotide oxidized <=> Flavin adenine dinucleotide reduced + trans-Octadec-2-enoyl-CoA in the cytoplasm. acyl-CoA dehydrogenase (octadecanoyl-CoA), encoded by SVEN_RS06385 or SVEN_RS06325 or SVEN_RS00810 or SVEN_RS12640 or SVEN_RS33535 or SVEN_RS35775 or SVEN_RS01600 or SVEN_RS06385 or SVEN_RS26530 or SVEN_RS18555 or SVEN_RS12600 or SVEN_RS29565 or SVEN_RS03955 or SVEN_RS31240 or SVEN_RS29605 or SVEN_RS28810 or SVEN_RS20805 or SVEN_RS12640 or SVEN_RS01505 or SVEN_RS04970 or SVEN_RS27655 or SVEN_RS35775 or SVEN_RS32075 or SVEN_RS31765.
- Octadecenoyl-CoA (n-C18:1CoA) <=> trans-Octadec-2-enoyl-CoA in the cytoplasm. 3-cis-2-trans-enoyl-CoA isomerase (EC 5.3.3.8), encoded by SVEN_RS05795 or SVEN_RS24990 or SVEN_RS17830 or SVEN_RS31270 or SVEN_RS28905 or SVEN_RS31775.
- (S)-3-Hydroxyoctadecanoyl-CoA <=> trans-Octadec-2-enoyl-CoA + H2O in the cytoplasm. 3-hydroxyacyl-CoA dehydratase (3-hydroxyoctadecanoyl-CoA) (EC 4.2.1.134, 4.2.1.17), encoded by SVEN_RS05795 or SVEN_RS24990 or SVEN_RS17830 or SVEN_RS31270 or SVEN_RS28905 or SVEN_RS31775.
- Nicotinamide adenine dinucleotide - reduced + H+ + 3-Oxooctadecanoyl-CoA <=> Nicotinamide adenine dinucleotide + (S)-3-Hydroxyoctadecanoyl-CoA in the cytoplasm. 3-hydroxyacyl-CoA dehydrogenase (3-oxooctadecanoyl-CoA) (EC 1.1.1.35), encoded by SVEN_RS05795 or SVEN_RS24990 or SVEN_RS17830 or SVEN_RS31270 or SVEN_RS28905 or SVEN_RS31775.

Genes: SVEN_RS31530, SVEN_RS17070, SVEN_RS10845, SVEN_RS10850, SVEN_RS30700, SCO0549, SCO1267, SCO1272, SVEN_RS04315, SVEN_RS28910, SVEN_RS08175, SVEN_RS25060, SVEN_RS34080, SVEN_RS13995, SVEN_RS31770, SVEN_RS10045, SCO2445, SVEN_RS22800, SVEN_RS20800, SVEN_RS12630, SVEN_RS12625, SVEN_RS22830, SVEN_RS20795, SVEN_RS25900, SVEN_RS29720, SCO5536, SVEN_RS06385, SVEN_RS06325, SVEN_RS00810, SVEN_RS12640, SVEN_RS33535, SVEN_RS35775, SVEN_RS01600, SVEN_RS26530, SVEN_RS18555, SVEN_RS12600, SVEN_RS29565, SVEN_RS03955, SVEN_RS31240, SVEN_RS29605, SVEN_RS28810, SVEN_RS20805, SVEN_RS01505, SVEN_RS04970, SVEN_RS27655, SVEN_RS32075, SVEN_RS31765, SVEN_RS05795, SVEN_RS24990, SVEN_RS17830, SVEN_RS31270, SVEN_RS28905, SVEN_RS31775, SVEN_RS10855, SVEN_RS30915, SVEN_RS33660, SVEN_RS30710, SVEN_RS33655, SVEN_RS29670, SVEN_RS29650, SVEN_RS10840